A KEGG organism pathway
Organism: Schaalia meyeri (Prokaryotes > Bacteria > Actinomycetota > Schaalia)
Projected from a reference pathway through KEGG orthologs, so not all of it need apply to this organism.

## Reaction sequence 1
1. Pantothenate => D-4'-Phosphopantothenate. ATP + Pantothenate <=> ADP + D-4'-Phosphopantothenate (R03018, EC 2.7.1.33). Catalysed by type I pantothenate kinase: ADJ76_00545.
2. D-4'-Phosphopantothenate => (R)-4'-Phosphopantothenoyl-L-cysteine. CTP + D-4'-Phosphopantothenate + L-Cysteine <=> CMP + Diphosphate + (R)-4'-Phosphopantothenoyl-L-cysteine (R04231, EC 6.3.2.5). Catalysed by phosphopantothenoylcysteine decarboxylase / phosphopantothenate---cysteine ligase: ADJ76_03215.
3. (R)-4'-Phosphopantothenoyl-L-cysteine => Pantetheine 4'-phosphate. (R)-4'-Phosphopantothenoyl-L-cysteine <=> Pantetheine 4'-phosphate + CO2 (R03269, EC 4.1.1.36). Catalysed by phosphopantothenoylcysteine decarboxylase / phosphopantothenate---cysteine ligase: ADJ76_03215.
4. Pantetheine 4'-phosphate => Dephospho-CoA. ATP + Pantetheine 4'-phosphate <=> Diphosphate + Dephospho-CoA (R03035, EC 2.7.7.3). Catalysed by pantetheine-phosphate adenylyltransferase: ADJ76_02230.
5. Dephospho-CoA => CoA. ATP + Dephospho-CoA <=> ADP + CoA (R00130, EC 2.7.1.24). Catalysed by dephospho-CoA kinase: ADJ76_02915.

## Reaction sequence 2
1. IMP => N6-(1,2-Dicarboxyethyl)-AMP. GTP + IMP + L-Aspartate <=> GDP + Orthophosphate + N6-(1,2-Dicarboxyethyl)-AMP (R01135, EC 6.3.4.4). Catalysed by adenylosuccinate synthase: ADJ76_06640.
2. N6-(1,2-Dicarboxyethyl)-AMP => AMP. N6-(1,2-Dicarboxyethyl)-AMP <=> Fumarate + AMP (R01083, EC 4.3.2.2). Catalysed by adenylosuccinate lyase: ADJ76_08225.
3. AMP => ADP. ATP + AMP <=> 2 ADP (R00127, EC 2.7.4.3). Catalysed by adenylate kinase: ADJ76_00440.
4. ADP => ATP. ATP + NDP <=> ADP + Nucleoside triphosphate (R00331, EC 2.7.4.6). Catalysed by nucleoside-diphosphate kinase: ADJ76_02430.

## Reaction sequence 3
1. Octanoyl-[acp] => [Lipoyl-carrier protein E2]-N6-octanoyl-L-lysine. Octanoyl-[acp] + Lipoyl-carrier protein E2 <=> [Lipoyl-carrier protein E2]-N6-octanoyl-L-lysine + Acyl-carrier protein (R12427, EC 2.3.1.181). Catalysed by lipoyl(octanoyl) transferase: ADJ76_03610.
2. [Lipoyl-carrier protein E2]-N6-octanoyl-L-lysine => Enzyme N6-(dihydrolipoyl)lysine. [Lipoyl-carrier protein E2]-N6-octanoyl-L-lysine + [Fe-S] cluster scaffold protein carrying a [4Fe-4S]2+ cluster + 2 S-Adenosyl-L-methionine + 2 Reduced [2Fe-2S] ferredoxin + 8 H+ <=> Enzyme N6-(dihydrolipoyl)lysine + [Fe-S] cluster scaffold protein + 2 Hydrogen sulfide + 4 Fe2+ + 2 L-Methionine + 2 5'-Deoxyadenosine + 2 Oxidized [2Fe-2S] ferredoxin (R12423, EC 2.8.1.8). Catalysed by lipoyl synthase: ADJ76_03615.
3. From the substrate of step 1: Octanoyl-[acp] => [Glycine cleavage system H]-N6-octanoyl-L-lysine. Octanoyl-[acp] + Glycine cleavage system H <=> [Glycine cleavage system H]-N6-octanoyl-L-lysine + Acyl-carrier protein (R12428, EC 2.3.1.181). Catalysed by lipoyl(octanoyl) transferase: ADJ76_03610.
4. [Glycine cleavage system H]-N6-octanoyl-L-lysine => Dihydrolipoylprotein. [Glycine cleavage system H]-N6-octanoyl-L-lysine + [Fe-S] cluster scaffold protein carrying a [4Fe-4S]2+ cluster + 2 S-Adenosyl-L-methionine + 2 Reduced [2Fe-2S] ferredoxin + 8 H+ <=> Dihydrolipoylprotein + [Fe-S] cluster scaffold protein + 2 Hydrogen sulfide + 4 Fe2+ + 2 L-Methionine + 2 5'-Deoxyadenosine + 2 Oxidized [2Fe-2S] ferredoxin (R12424, EC 2.8.1.8). Catalysed by lipoyl synthase: ADJ76_03615.

## Reaction sequence 4 (genes listed for only part of it)
1. L-Glutamate => L-Glutamyl-tRNA(Glu). tRNA(Glu) + L-Glutamate + ATP <=> L-Glutamyl-tRNA(Glu) + Diphosphate + AMP (R05578, EC 6.1.1.17). Catalysed by glutamyl-tRNA synthetase: ADJ76_04575, ADJ76_06970.
2. L-Glutamyl-tRNA(Glu) => (S)-4-Amino-5-oxopentanoate. Reaction R04109. No gene is listed for this step.
3. (S)-4-Amino-5-oxopentanoate => 5-Aminolevulinate. 5-Aminolevulinate <=> (S)-4-Amino-5-oxopentanoate (R02272, EC 5.4.3.8). Catalysed by glutamate-1-semialdehyde 2,1-aminomutase: ADJ76_07540.
4. 5-Aminolevulinate => Porphobilinogen. 2 5-Aminolevulinate <=> Porphobilinogen + 2 H2O (R00036, EC 4.2.1.24). Catalysed by porphobilinogen synthase: ADJ76_07545.
5. Porphobilinogen => Hydroxymethylbilane. 4 Porphobilinogen + H2O <=> Hydroxymethylbilane + 4 Ammonia (R00084, EC 2.5.1.61). Catalysed by hydroxymethylbilane synthase: ADJ76_07555.
6. Hydroxymethylbilane => Uroporphyrinogen III. Hydroxymethylbilane <=> Uroporphyrinogen III + H2O (R03165, EC 4.2.1.75). Catalysed by uroporphyrinogen-III synthase: ADJ76_07550.
7. Uroporphyrinogen III => Coproporphyrinogen III. Uroporphyrinogen III <=> Coproporphyrinogen III + 4 CO2 (R03197, EC 4.1.1.37). Catalysed by uroporphyrinogen decarboxylase: ADJ76_07565.
8. Coproporphyrinogen III => Protoporphyrinogen IX. Reaction R03220 or R06895. No gene is listed for this step.
9. Protoporphyrinogen IX => Protoporphyrin. Protoporphyrinogen IX + 3 Oxygen <=> Protoporphyrin + 3 Hydrogen peroxide (R03222, EC 1.3.3.4). Catalysed by protoporphyrinogen/coproporphyrinogen III oxidase: ADJ76_07560. Alternatively: Protoporphyrinogen IX + 3 Quinone <=> Protoporphyrin + 3 Hydroquinone (R09489, EC 1.3.5.3). Catalysed by menaquinone-dependent protoporphyrinogen oxidase: ADJ76_03565.
10. Protoporphyrin => Heme. Protoporphyrin + Fe2+ <=> Heme + 2 H+ (R00310, EC 4.98.1.1). Catalysed by protoporphyrin/coproporphyrin ferrochelatase: ADJ76_01665, ADJ76_06785.

## Reaction sequence 5 (genes listed for only part of it)
1. Chorismate <=> Isochorismate (R01717, EC 5.4.4.2). Catalysed by menaquinone-specific isochorismate synthase: ADJ76_06240.
2. Isochorismate => 2-Succinyl-5-enolpyruvyl-6-hydroxy-3-cyclohexene-1-carboxylate. Isochorismate + 2-Oxoglutarate <=> 2-Succinyl-5-enolpyruvyl-6-hydroxy-3-cyclohexene-1-carboxylate + CO2 (R08165, EC 2.2.1.9). Catalysed by 2-succinyl-5-enolpyruvyl-6-hydroxy-3-cyclohexene-1-carboxylate synthase: ADJ76_06255.
3. 2-Succinyl-5-enolpyruvyl-6-hydroxy-3-cyclohexene-1-carboxylate => (1R,6R)-6-Hydroxy-2-succinylcyclohexa-2,4-diene-1-carboxylate. Reaction R08166. No gene is listed for this step.
4. (1R,6R)-6-Hydroxy-2-succinylcyclohexa-2,4-diene-1-carboxylate => 2-Succinylbenzoate. 2-Succinylbenzoate + H2O <=> (1R,6R)-6-Hydroxy-2-succinylcyclohexa-2,4-diene-1-carboxylate (R04031, EC 4.2.1.113). Catalysed by o-succinylbenzoate synthase: ADJ76_06260.
5. 2-Succinylbenzoate => 2-Succinylbenzoyl-CoA. ATP + 2-Succinylbenzoate + CoA <=> AMP + Diphosphate + 2-Succinylbenzoyl-CoA (R04030, EC 6.2.1.26). Catalysed by o-succinylbenzoate---CoA ligase: ADJ76_06280.
6. 2-Succinylbenzoyl-CoA => 1,4-Dihydroxy-2-naphthoyl-CoA. 2-Succinylbenzoyl-CoA <=> 1,4-Dihydroxy-2-naphthoyl-CoA + H2O (R07263, EC 4.1.3.36). Catalysed by naphthoate synthase: ADJ76_06265.
7. 1,4-Dihydroxy-2-naphthoyl-CoA => 1,4-Dihydroxy-2-naphthoate. Reaction R07262. No gene is listed for this step.
8. 1,4-Dihydroxy-2-naphthoate + all-trans-Polyprenyl diphosphate => Demethylmenaquinol. all-trans-Polyprenyl diphosphate + 1,4-Dihydroxy-2-naphthoate <=> Demethylmenaquinol + Diphosphate + CO2 (R10757, EC 2.5.1.74). Catalysed by 1,4-dihydroxy-2-naphthoate polyprenyltransferase: ADJ76_06285.
9. Demethylmenaquinol => Menaquinol. Demethylmenaquinol + S-Adenosyl-L-methionine <=> Menaquinol + S-Adenosyl-L-homocysteine (R09736, EC 2.1.1.163). Catalysed by demethylmenaquinone methyltransferase / 2-methoxy-6-polyprenyl-1,4-benzoquinol methylase: ADJ76_06235.

## Reaction sequence 6 (genes listed for only part of it)
1. L-Glutamyl-tRNA(Glu) => (S)-4-Amino-5-oxopentanoate. Reaction R04109. No gene is listed for this step.
2. (S)-4-Amino-5-oxopentanoate => 5-Aminolevulinate. Reaction R02272 (ADJ76_07540), as in step 3 of reaction sequence 4.
3. 5-Aminolevulinate => Porphobilinogen. Reaction R00036 (ADJ76_07545), as in step 4 of reaction sequence 4.
4. Porphobilinogen => Hydroxymethylbilane. Reaction R00084 (ADJ76_07555), as in step 5 of reaction sequence 4.
5. Hydroxymethylbilane => Uroporphyrinogen III. Reaction R03165 (ADJ76_07550), as in step 6 of reaction sequence 4.
6. Uroporphyrinogen III => Coproporphyrinogen III. Reaction R03197 (ADJ76_07565), as in step 7 of reaction sequence 4.
7. Coproporphyrinogen III => Coproporphyrin III. Coproporphyrinogen III + 3 Oxygen <=> Coproporphyrin III + 3 Hydrogen peroxide (R04178, EC 1.3.3.15). Catalysed by protoporphyrinogen/coproporphyrinogen III oxidase: ADJ76_07560.
8. Coproporphyrin III => Fe-coproporphyrin III. Fe-coproporphyrin III + 2 H+ <=> Coproporphyrin III + Fe2+ (R11329, EC 4.99.1.9). Catalysed by protoporphyrin/coproporphyrin ferrochelatase: ADJ76_01665, ADJ76_06785.
9. Fe-coproporphyrin III => Heme. Reaction R11522. No gene is listed for this step.

## Reaction sequence 7 (genes listed for only part of it)
1. L-Valine <=> 3-Methyl-2-oxobutanoic acid. L-Valine + 2-Oxoglutarate <=> 3-Methyl-2-oxobutanoic acid + L-Glutamate (R01214, EC 2.6.1.42). Catalysed by branched-chain amino acid aminotransferase: ADJ76_04665.
2. 3-Methyl-2-oxobutanoic acid => 2-Dehydropantoate. 5,10-Methylenetetrahydrofolate + 3-Methyl-2-oxobutanoic acid + H2O <=> Tetrahydrofolate + 2-Dehydropantoate (R01226, EC 2.1.2.11). Catalysed by 3-methyl-2-oxobutanoate hydroxymethyltransferase: ADJ76_03580.
3. 2-Dehydropantoate => (R)-Pantoate. Reaction R02472. No gene is listed for this step.
4. New starting compound: L-Aspartate => beta-Alanine. L-Aspartate <=> beta-Alanine + CO2 (R00489, EC 4.1.1.11). Catalysed by aspartate 1-decarboxylase: ADJ76_00155.
5. (R)-Pantoate + beta-Alanine => Pantothenate. ATP + (R)-Pantoate + beta-Alanine <=> AMP + Diphosphate + Pantothenate (R02473, EC 6.3.2.1). Catalysed by pantoate--beta-alanine ligase: ADJ76_00150.

## Reaction sequence 8 (genes listed for only part of it)
1. UMP <=> UDP. ATP + UMP <=> ADP + UDP (R00158, EC 2.7.4.22). Catalysed by uridylate kinase: pyrH (ADJ76_03715).
2. UDP <=> UTP. ATP + UDP <=> ADP + UTP (R00156, EC 2.7.4.6). Catalysed by nucleoside-diphosphate kinase: ADJ76_02430.
3. UTP => CTP. Reaction R00571 or R00573. No gene is listed for this step.
4. CTP <=> CDP. ATP + CDP <=> ADP + CTP (R00570, EC 2.7.4.6). Catalysed by nucleoside-diphosphate kinase: ADJ76_02430.

## Reaction sequence 9 (genes listed for only part of it)
1. Tetrahydrofolate => 5,10-Methylenetetrahydrofolate. 5,10-Methylenetetrahydrofolate + Glycine + H2O <=> Tetrahydrofolate + L-Serine (R00945, EC 2.1.2.1). Catalysed by glycine hydroxymethyltransferase: ADJ76_01005.
2. 5,10-Methylenetetrahydrofolate <=> 5,10-Methenyltetrahydrofolate. 5,10-Methylenetetrahydrofolate + NADP+ <=> 5,10-Methenyltetrahydrofolate + NADPH (R01220, EC 1.5.1.5). Catalysed by methylenetetrahydrofolate dehydrogenase (NADP+) / methenyltetrahydrofolate cyclohydrolase: ADJ76_01010.
3. 5,10-Methenyltetrahydrofolate <=> 10-Formyltetrahydrofolate. 5,10-Methenyltetrahydrofolate + H2O <=> 10-Formyltetrahydrofolate + H+ (R01655, EC 3.5.4.9). Catalysed by methylenetetrahydrofolate dehydrogenase (NADP+) / methenyltetrahydrofolate cyclohydrolase: ADJ76_01010.
4. 10-Formyltetrahydrofolate => Tetrahydrofolate. Reaction R00943. No gene is listed for this step.

## Further reactions
* Riboflavin => FMN. ATP + Riboflavin <=> ADP + FMN (R00549, EC 2.7.1.26). Catalysed by riboflavin kinase / FMN adenylyltransferase: ADJ76_01885.
* FMN => FAD. ATP + FMN <=> Diphosphate + FAD (R00161, EC 2.7.7.2). Catalysed by riboflavin kinase / FMN adenylyltransferase: ADJ76_01885.
* Thiamin monophosphate => Thiamin diphosphate. ATP + Thiamin monophosphate <=> ADP + Thiamin diphosphate (R00617, EC 2.7.4.16). Catalysed by thiamine-monophosphate kinase: ADJ76_02195.
* 2-Methoxy-6-all-trans-polyprenyl-1,4-benzoquinol => 5-Methoxy-2-methyl-3-(all-trans-polyprenyl)benzene-1,4-diol. S-Adenosyl-L-methionine + 2-Methoxy-6-all-trans-polyprenyl-1,4-benzoquinol <=> S-Adenosyl-L-homocysteine + 5-Methoxy-2-methyl-3-(all-trans-polyprenyl)benzene-1,4-diol (R09737, EC 2.1.1.201). Catalysed by demethylmenaquinone methyltransferase / 2-methoxy-6-polyprenyl-1,4-benzoquinol methylase: ADJ76_06235.
* Nicotinate D-ribonucleotide => Deamino-NAD+. ATP + Nicotinate D-ribonucleotide <=> Diphosphate + Deamino-NAD+ (R03005, EC 2.7.7.18). Catalysed by nicotinate-nucleotide adenylyltransferase: ADJ76_02315.
* Deamino-NAD+ => NAD+. ATP + Deamino-NAD+ + L-Glutamine + H2O <=> AMP + Diphosphate + NAD+ + L-Glutamate (R00257, EC 6.3.5.1). Catalysed by NAD+ synthase (glutamine-hydrolysing): nadE (ADJ76_00770).
* D-Fructose 6-phosphate => D-Mannose 6-phosphate. D-Mannose 6-phosphate <=> D-Fructose 6-phosphate (R00772, EC 5.3.1.8). Catalysed by mannose-6-phosphate isomerase: ADJ76_04650.
* 7,8-Dihydroneopterin => 6-(Hydroxymethyl)-7,8-dihydropterin. 7,8-Dihydroneopterin <=> Glycolaldehyde + 6-(Hydroxymethyl)-7,8-dihydropterin (R03504, EC 4.1.2.25). Catalysed by dihydroneopterin aldolase / 2-amino-4-hydroxy-6-hydroxymethyldihydropteridine diphosphokinase: ADJ76_06460.
* 6-(Hydroxymethyl)-7,8-dihydropterin => Dihydropteroate. 6-(Hydroxymethyl)-7,8-dihydropterin + 4-Aminobenzoate <=> Dihydropteroate + H2O (R03066, EC 2.5.1.15). Catalysed by dihydropteroate synthase: ADJ76_06465.
* 6-Hydroxymethyl-7,8-dihydropterin diphosphate => Dihydropteroate. 6-Hydroxymethyl-7,8-dihydropterin diphosphate + 4-Aminobenzoate <=> Diphosphate + Dihydropteroate (R03067, EC 2.5.1.15). Catalysed by dihydropteroate synthase: ADJ76_06465.
* Dihydropteroate => Dihydrofolate. ATP + Dihydropteroate + L-Glutamate <=> ADP + Orthophosphate + Dihydrofolate (R02237, EC 6.3.2.12, 6.3.2.17). Catalysed by dihydrofolate synthase / folylpolyglutamate synthase: ADJ76_02410.
* Dihydrofolate <=> Tetrahydrofolate. Tetrahydrofolate + NAD+ <=> Dihydrofolate + NADH + H+ (R00936, EC 1.5.1.3). Catalysed by dihydrofolate reductase: ADJ76_01740.
* Dihydrofolate <=> Tetrahydrofolate. Tetrahydrofolate + NADP+ <=> Dihydrofolate + NADPH + H+ (R00939, EC 1.5.1.3). Catalysed by dihydrofolate reductase: ADJ76_01740.
* D-Glucose 1-phosphate => UDP-glucose. UTP + D-Glucose 1-phosphate <=> Diphosphate + UDP-glucose (R00289, EC 2.7.7.9). Catalysed by UTP--glucose-1-phosphate uridylyltransferase: ADJ76_00260.
* 2-Oxo-3-hydroxy-4-phosphobutanoate <=> O-Phospho-4-hydroxy-L-threonine. O-Phospho-4-hydroxy-L-threonine + 2-Oxoglutarate <=> 2-Oxo-3-hydroxy-4-phosphobutanoate + L-Glutamate (R05085, EC 2.6.1.52). Catalysed by phosphoserine aminotransferase: ADJ76_00215.
* Orotate + 5-Phospho-alpha-D-ribose 1-diphosphate => Orotidine 5'-phosphate. Orotidine 5'-phosphate + Diphosphate <=> Orotate + 5-Phospho-alpha-D-ribose 1-diphosphate (R01870, EC 2.4.2.10). Catalysed by orotate phosphoribosyltransferase: ADJ76_00035.
* Adenylated molybdopterin => Molybdoenzyme molybdenum cofactor. Adenylated molybdopterin + Molybdate <=> Molybdoenzyme molybdenum cofactor + AMP + H2O (R09735, EC 2.10.1.1). Catalysed by molybdopterin molybdotransferase: ADJ76_00265.
* D-Ribose 5-phosphate + D-Glyceraldehyde 3-phosphate + L-Glutamine => Pyridoxal phosphate. D-Ribose 5-phosphate + D-Glyceraldehyde 3-phosphate + L-Glutamine <=> Pyridoxal phosphate + L-Glutamate + 3 H2O + Orthophosphate (R10089, EC 4.3.3.6). Catalysed by pyridoxal 5'-phosphate synthase pdxS subunit: ADJ76_02720; pyridoxal 5'-phosphate synthase pdxT subunit: ADJ76_02725.
* Phylloquinone => Phylloquinol. Phylloquinone + NADH + H+ <=> Phylloquinol + NAD+ (R03816, EC 1.6.5.2). Catalysed by NAD(P)H dehydrogenase (quinone): ADJ76_04610; NAD(P)H dehydrogenase (quinone): ADJ76_07975.
* GTP => 7,8-Dihydroneopterin 3'-triphosphate. GTP + H2O <=> 7,8-Dihydroneopterin 3'-triphosphate + Formate (R00424, EC 3.5.4.16). Catalysed by GTP cyclohydrolase IA: ADJ76_06470.
* Menaquinone => Menaquinol. Menaquinone + H+ + NADH <=> Menaquinol + NAD+ (R02964, EC 1.6.5.2). Catalysed by NAD(P)H dehydrogenase (quinone): ADJ76_04610; NAD(P)H dehydrogenase (quinone): ADJ76_07975.
* NAD+ => NADP+. ATP + NAD+ <=> ADP + NADP+ (R00104, EC 2.7.1.23). Catalysed by NAD+ kinase: ADJ76_03500.
* Dihydrofolate <=> Folate. Dihydrofolate + NAD+ <=> Folate + NADH + H+ (R02235, EC 1.5.1.3). Catalysed by dihydrofolate reductase: ADJ76_01740.
* Folate => Tetrahydrofolate. Tetrahydrofolate + 2 NAD+ <=> Folate + 2 NADH + 2 H+ (R00937, EC 1.5.1.3). Catalysed by dihydrofolate reductase: ADJ76_01740.
* Tetrahydrofolate <=> THF-L-glutamate. ATP + Tetrahydrofolate + L-Glutamate <=> ADP + Orthophosphate + THF-L-glutamate (R00942, EC 6.3.2.17). Catalysed by dihydrofolate synthase / folylpolyglutamate synthase: ADJ76_02410.
* Folate => Tetrahydrofolate. Tetrahydrofolate + 2 NADP+ <=> Folate + 2 NADPH + 2 H+ (R00940, EC 1.5.1.3). Catalysed by dihydrofolate reductase: ADJ76_01740.
* Dihydrofolate <=> Folate. Dihydrofolate + NADP+ <=> Folate + NADPH + H+ (R02236, EC 1.5.1.3). Catalysed by dihydrofolate reductase: ADJ76_01740.
* Enzyme N6-(dihydrolipoyl)lysine <=> Enzyme N6-(lipoyl)lysine. Enzyme N6-(dihydrolipoyl)lysine + NAD+ <=> Enzyme N6-(lipoyl)lysine + NADH + H+ (R07618, EC 1.8.1.4). Catalysed by dihydrolipoyl dehydrogenase: ADJ76_03385, ADJ76_05910.
* L-Methionine => S-Adenosyl-L-methionine. Orthophosphate + Diphosphate + S-Adenosyl-L-methionine <=> ATP + L-Methionine + H2O (R00177, EC 2.5.1.6). Catalysed by S-adenosylmethionine synthetase: ADJ76_03210.
* Nicotinamide => Nicotinate. Nicotinamide + H2O <=> Nicotinate + Ammonia (R01268, EC 3.5.1.19). Catalysed by nicotinamidase/pyrazinamidase: ADJ76_05830.
* Nicotinate => Nicotinate D-ribonucleotide. Nicotinate D-ribonucleotide + Diphosphate + ADP + Orthophosphate <=> Nicotinate + 5-Phospho-alpha-D-ribose 1-diphosphate + ATP + H2O + H+ (R01724, EC 6.3.4.21). Catalysed by nicotinate phosphoribosyltransferase: ADJ76_01560.
* L-Cysteine => [Enzyme]-S-sulfanylcysteine. [Enzyme]-cysteine + L-Cysteine <=> [Enzyme]-S-sulfanylcysteine + L-Alanine (R07460, EC 2.8.1.7). Catalysed by cysteine desulfurase: ADJ76_04085.
* Octanoic acid => [Lipoyl-carrier protein E2]-N6-octanoyl-L-lysine. ATP + Octanoic acid + Lipoyl-carrier protein E2 <=> [Lipoyl-carrier protein E2]-N6-octanoyl-L-lysine + AMP + Diphosphate (R12429, EC 6.3.1.20). Catalysed by lipoate---protein ligase: ADJ76_04635.
* 7,8-Dihydrobiopterin => Tetrahydrobiopterin. Tetrahydrobiopterin + NADP+ <=> 7,8-Dihydrobiopterin + NADPH + H+ (R11765, EC 1.5.1.3). Catalysed by dihydrofolate reductase: ADJ76_01740.
* THF-polyglutamate <=> THF-polyglutamate. ATP + THF-polyglutamate(n) + L-Glutamate <=> ADP + Orthophosphate + THF-polyglutamate(n+1) (R04241, EC 6.3.2.17). Catalysed by dihydrofolate synthase / folylpolyglutamate synthase: ADJ76_02410.

This pathway is Biosynthesis of cofactors - Schaalia meyeri.
KEGG pathway amy01240
Class: Pathway map

## Modules complete in this genome
* Adenine ribonucleotide biosynthesis, IMP => ADP,ATP (M00049)
* Coenzyme A biosynthesis, pantothenate => CoA (M00120)
* Lipoic acid biosynthesis, plants and bacteria, octanoyl-ACP => dihydrolipoyl-E2/H (M00881)
* Pyridoxal phosphate biosynthesis, R5P + glyceraldehyde-3P + glutamine => pyridoxal-P (M00916)
